Butanoate metabolism in an organism or community that the file does not name
Subsystem of MYb121 (Mvgnu/glyclact), a genome-scale metabolic model of an organism or community that the file does not name. It holds 14 reactions and 13 genes.
The model file names no subsystems; reactions are grouped by the subsystem or pathway that their identifiers have in BiGG, VMH, KEGG or MetaCyc, so a group may be only a fragment of its pathway.

1. Alcohol dehydrogenase (butanol) NADP depnedent, EC 1.1.1.-, 1.1.1.1, 1.1.1.188, 1.1.1.2, 1.1.1.21
   Butanol + NADP+ => Butanal + H+ + NADPH  (cytosol)
   KEGG R03545; MetaNetX MNXR95729

2. Butanol synthase, EC 1.1.1.-
   Butanal + H+ + NADH <=> 1-Butanol + NAD+  (cytosol)
   Genes: IDEJOOOH_00043 or IDEJOOOH_01122 or IDEJOOOH_02217 or IDEJOOOH_03857 or IDEJOOOH_04054
   Rhea 33199, 33200; KEGG R03544; MetaNetX MNXR95728

3. Butanol synthase (NADPH), EC 1.1.1.-, 1.1.1.1, 1.1.1.188, 1.1.1.2, 1.1.1.21
   Butanal + H+ + NADPH => 1-Butanol + NADP+  (cytosol)
   KEGG R03545; MetaNetX MNXR95729

4. 3-HYDROXYBUTYRATE-DEHYDROGENASE-RXN, EC 1.1.1.30
   (R)-3-Hydroxybutanoate + NAD+ <=> Acetoacetate + H+ + NADH  (cytosol)
   Genes: IDEJOOOH_02062
   Rhea 20521, 20522; KEGG R01361; MetaNetX MNXR96232

5. BNOCA
   Butanoyl-CoA + H+ + NADPH => Butanal + CoA + NADP+  (cytosol)
   Genes: IDEJOOOH_01122

6. Butyryl-coA reductase (NADH), EC 1.2.1.10, 1.2.1.57, 1.2.1.87
   Butanoyl-CoA + H+ + NADH => Butanal + CoA + NAD+  (cytosol)
   Genes: IDEJOOOH_01122
   Rhea 22968, 22969; KEGG R01172; MetaNetX MNXR96320

7. R R  butanediol dehydrogenase, EC 1.1.1.4
   R R 2 3 Butanediol + NAD+ <=> R Acetoin + H+ + NADH  (cytosol)
   Genes: IDEJOOOH_01806
   MetaNetX MNXR96327

8. Acetoin dehydrogenase, EC 1.1.1.303
   R Acetoin + NAD+ => Diacetyl + H+ + NADH  (cytosol)
   Genes: IDEJOOOH_00126 or IDEJOOOH_00451
   Rhea 22900, 22901; KEGG R02855; MetaNetX MNXR95419

9. ACTD_1
   Diacetyl + NADH + H+ => R Acetoin + NAD+  (cytosol)
   Genes: IDEJOOOH_00682

10. Acetoin dehydrogenase
   R Acetoin + NADP+ => Diacetyl + H+ + NADPH  (cytosol)
   Genes: IDEJOOOH_00126 or IDEJOOOH_00451
   KEGG R02856; MetaNetX MNXR95421

11. SAOR
   Diacetyl + NADH + H+ => S-acetoin + NAD+  (cytosol)
   Genes: IDEJOOOH_00682

12. ARSR
   R Acetoin <=> S-acetoin  (cytosol)

13. HCO3 equilibration reaction, EC 4.2.1.1
   CO2 + H2O <=> H+ + Bicarbonate  (cytosol)
   Genes: IDEJOOOH_03540 or IDEJOOOH_03879 or IDEJOOOH_03880 (can also be spontaneous)
   Rhea 10748, 10749; KEGG R00132, R10092; MetaNetX MNXR100482

14. VACOAI_2
   4 H+ + Vinylacetyl-CoA <=> Crotonyl-CoA  (cytosol)

Genes: IDEJOOOH_00126, IDEJOOOH_00451, IDEJOOOH_00682, IDEJOOOH_02062, IDEJOOOH_01122, IDEJOOOH_01806, IDEJOOOH_00043, IDEJOOOH_02217, IDEJOOOH_03857, IDEJOOOH_04054, IDEJOOOH_03540, IDEJOOOH_03879, IDEJOOOH_03880